Psychrobacter_cryohalolentis_S24_bc20__testmultiplegenomes.RAST.fbamodel (TheMEMOLab/SalmonMicrobialGenomeAtlas_SMGA): Pyruvate metabolism
Organism: Psychrobacter cryohalolentis
10 reactions and 13 genes.
The model file names no subsystems; reactions are grouped by the subsystem or pathway that their identifiers have in BiGG, VMH, KEGG or MetaCyc, so a group may be only a fragment of its pathway.

- Phosphate + Oxaloacetate + H+ <-> H2O + CO2 + Phosphoenolpyruvate in the cytosol_0. phosphate oxaloacetate carboxy lyase adding phosphatephosphoenolpyruvate forming (EC 4.1.1.31), encoded by Psychrobacter_cryohalolentis_S24_bc20__testmultiplegenomes.RAST.CDS.1981.
- H2O + (R)-S-Lactoylglutathione -> GSH + H+ + D-Lactate in the cytosol_0. S Lactoylglutathione hydrolase (EC 3.1.2.6), encoded by Psychrobacter_cryohalolentis_S24_bc20__testmultiplegenomes.RAST.CDS.1557.
- (R)-S-Lactoylglutathione <-> GSH + 2-Oxopropanal in the cytosol_0. S Lactoylglutathione methylglyoxal lyase isomerizing (EC 4.4.1.5), encoded by Psychrobacter_cryohalolentis_S24_bc20__testmultiplegenomes.RAST.CDS.266.
- NAD + D-Lactaldehyde <-> NADH + H+ + 2-Oxopropanal in the cytosol_0. Lactaldehyde NAD plus oxidoreductase (EC 1.1.1.21, 1.1.1.78, 1.1.1.79), encoded by Psychrobacter_cryohalolentis_S24_bc20__testmultiplegenomes.RAST.CDS.2479.
- H2O + Acetyl-CoA + Glyoxalate -> CoA + H+ + L-Malate in the cytosol_0. acetyl CoA glyoxylate C acetyltransferase thioester hydrolysing carboxymethyl forming (EC 2.3.3.9, 4.1.3.2), encoded by Psychrobacter_cryohalolentis_S24_bc20__testmultiplegenomes.RAST.CDS.2039 or Psychrobacter_cryohalolentis_S24_bc20__testmultiplegenomes.RAST.CDS.2038.
- NAD + L-Malate -> NADH + CO2 + Pyruvate in the cytosol_0. S malate NAD plus oxidoreductase decarboxylating (EC 1.1.1.38, 1.1.1.39), encoded by Psychrobacter_cryohalolentis_S24_bc20__testmultiplegenomes.RAST.CDS.1009.
- H2O + ATP + Pyruvate -> Phosphate + AMP + Phosphoenolpyruvate + 3 H+ in the cytosol_0. ATP:pyruvate,water phosphotransferase (EC 2.7.9.2), encoded by Psychrobacter_cryohalolentis_S24_bc20__testmultiplegenomes.RAST.CDS.1151.
- 2 Cytochrome c3+ + L-Lactate <-> Pyruvate + 2 H+ + 2 Cytochrome c2+ in the cytosol_0. (S)-Lactate:ferricytochrome-c 2-oxidoreductase (EC 1.1.2.3), encoded by Psychrobacter_cryohalolentis_S24_bc20__testmultiplegenomes.RAST.CDS.2052.
- NADP + L-Malate -> NADPH + CO2 + Pyruvate in the cytosol_0. (S)-Malate:NADP+ oxidoreductase(oxaloacetate-decarboxylating) (EC 1.1.1.40), encoded by Psychrobacter_cryohalolentis_S24_bc20__testmultiplegenomes.RAST.CDS.1114.
- H2O + NAD + L-Lactaldehyde <-> NADH + 2 H+ + L-Lactate in the cytosol_0. (S)-lactaldehyde:NAD+ oxidoreductase (EC 1.2.1.-, 1.2.1.21, 1.2.1.22), encoded by Psychrobacter_cryohalolentis_S24_bc20__testmultiplegenomes.RAST.CDS.1973 or Psychrobacter_cryohalolentis_S24_bc20__testmultiplegenomes.RAST.CDS.1974 or Psychrobacter_cryohalolentis_S24_bc20__testmultiplegenomes.RAST.CDS.971.

Genes: Psychrobacter_cryohalolentis_S24_bc20__testmultiplegenomes.RAST.CDS.1151, Psychrobacter_cryohalolentis_S24_bc20__testmultiplegenomes.RAST.CDS.1981, Psychrobacter_cryohalolentis_S24_bc20__testmultiplegenomes.RAST.CDS.1009, Psychrobacter_cryohalolentis_S24_bc20__testmultiplegenomes.RAST.CDS.1114, Psychrobacter_cryohalolentis_S24_bc20__testmultiplegenomes.RAST.CDS.1557, Psychrobacter_cryohalolentis_S24_bc20__testmultiplegenomes.RAST.CDS.2039, Psychrobacter_cryohalolentis_S24_bc20__testmultiplegenomes.RAST.CDS.2038, Psychrobacter_cryohalolentis_S24_bc20__testmultiplegenomes.RAST.CDS.266, Psychrobacter_cryohalolentis_S24_bc20__testmultiplegenomes.RAST.CDS.2052, Psychrobacter_cryohalolentis_S24_bc20__testmultiplegenomes.RAST.CDS.2479, Psychrobacter_cryohalolentis_S24_bc20__testmultiplegenomes.RAST.CDS.1973, Psychrobacter_cryohalolentis_S24_bc20__testmultiplegenomes.RAST.CDS.1974, Psychrobacter_cryohalolentis_S24_bc20__testmultiplegenomes.RAST.CDS.971